model (coltonlloyd/OptAux): Nitrogen Metabolism
Organism: Escherichia coli str. K-12 substr. MG1655
13 reactions and 16 genes.

1. 4-(2-Aminoethyl)-1,2-benzenediol:oxygen oxidoreductase(deaminating)(flavin-containing) (42A12BOOXpp), EC 1.4.3.21, 1.4.3.4, 1.4.9.2
   H2O + O2 + Dopamine → Hydrogen peroxide + 3,4-Dihydroxyphenylacetaldehyde + Ammonium  (periplasm)
   Genes: tynA [b1386]

2. Allantoinase (ALLTN), EC 3.5.2.5
   H2O + Allantoin → Allantoate + H+  (cytosol)
   Genes: allB [b0512]

3. Cyanate aminohydrolase (CYNTAH), EC 4.2.1.104
   Bicarbonate + Cyanate + 3 H+ → 2 CO2 + Ammonium  (cytosol)
   Genes: cynS [b0340]

4. NADH:flavorubredoxin oxidoreductase (NHFRBO), EC 1.7.1.14
   H+ + 2 Nitric oxide + NADH → H2O + NAD+ + Nitrous oxide  (cytosol)
   Genes: norV [b2710] and norW [b2711]

5. Nitrate reductase (Ubiquinol-8) (NO3R1bpp)
   Ubiquinol-8 [cytosol] + Nitrate [periplasm] → Nitrite [periplasm] + Ubiquinone-8 [cytosol] + H2O [periplasm]
   Genes: (napB [b2203] and napA [b2206]) and napC [b2202] and napG [b2205] and napH [b2204]

6. Nitrite Reductase (Ubiquinole-8, periplasm) (NTRIR3pp)
   2 H+ [periplasm] + 3 Ubiquinol-8 [cytosol] + Nitrite [periplasm] → Ammonium [periplasm] + 2 H2O [periplasm] + 3 Ubiquinone-8 [cytosol]
   Genes: nrfA [b4070] and nrfB [b4071] and nrfC [b4072] and nrfD [b4073]

7. Nitrite Reductase (Menaquinole-8, periplasm) (NTRIR4pp)
   2 H+ [periplasm] + Nitrite [periplasm] + 3 Menaquinol 8 [cytosol] → 3 Menaquinone 8 [cytosol] + Ammonium [periplasm] + 2 H2O [periplasm]
   Genes: nrfA [b4070] and nrfB [b4071] and nrfC [b4072] and nrfD [b4073]

8. Nitrate reductase (Menaquinol-8) (periplasm) (NO3R2bpp), EC 1.7.99.4
   Nitrate [periplasm] + Menaquinol 8 [cytosol] → H2O [periplasm] + Menaquinone 8 [cytosol] + Nitrite [periplasm]
   Genes: (napB [b2203] and napA [b2206]) and napC [b2202]

9. Nitric oxide dioxygenase (NODOx), EC 1.14.12.17
   2 O2 + 2 Nitric oxide + NADH → 2 Nitrate + H+ + NAD+  (cytosol)
   Genes: hmp [b2552]

10. Nitric oxide dioxygenase (NODOy), EC 1.14.12.17
   2 O2 + NADPH + 2 Nitric oxide → NADP+ + 2 Nitrate + H+  (cytosol)
   Genes: hmp [b2552]

11. Phenethylamine oxidase (PEAMNOpp), EC 1.4.3.21, 1.4.3.22, 1.4.3.4
   Phenethylamine + H2O + O2 → Hydrogen peroxide + Phenylacetaldehyde + Ammonium  (periplasm)
   Genes: tynA [b1386]

12. Tyramine:oxygen oxidoreductase(deaminating)(flavin-containing) (periplasm) (TYROXDApp), EC 1.4.3.21, 1.4.3.22, 1.4.3.4
   H2O + O2 + Tyramine → Hydrogen peroxide + 4-Hydroxyphenylacetaldehyde + Ammonium  (periplasm)
   Genes: tynA [b1386]

13. Ureidoglycolate hydrolase (UGLYCH), EC 3.5.1.116, 3.5.3.19
   (-)-Ureidoglycolate + H2O + 2 H+ → Glyoxylate + CO2 + 2 Ammonium  (cytosol)
   Genes: allA [b0505]

Genes: tynA, allB, cynS, norV, norW, napB, napA, napC, napG, napH, hmp, nrfA, nrfB, nrfC, nrfD, allA